Squalene and cholesterol synthesis in Enterococcus faecalis B1249
Subsystem of AGORA2 Enterococcus faecalis B1249, a genome-scale metabolic model of Enterococcus faecalis B1249, version 2.01. It holds 5 reactions and 5 genes.

reaction | equation | compartment | EC | gene rule | PMID
Hydroxymethylglutaryl CoA synthase | CoA + H+ + Hydroxymethylglutaryl-CoA ⇌ Acetoacetyl-CoA + Acetyl-CoA + H2O | cytosol | 2.3.3.10 | SO3_RS12970 | -
Mevalonate Kinase (ATP) Cytosol | ATP + (R)-mevalonate → (R)-5-phosphonatomevalonate(3-) + ADP + H+ | cytosol | - | SO3_RS10655 | -
Phosphomevalonate Kinase, Cytosol | (R)-5-phosphonatomevalonate(3-) + ATP → (R)-5-Diphosphomevalonate + ADP | cytosol | - | SO3_RS10645 | -
Diphosphomevalonate Decarboxylase, Cytosol | (R)-5-Diphosphomevalonate + ATP → ADP + CO2 + Isopentenyl diphosphate + phosphate | cytosol | - | SO3_RS10650 | -
Isopentenyl-Diphosphate D-Isomerase | Isopentenyl diphosphate ⇌ Dimethylallyl diphosphate | cytosol | 5.3.3.2 | SO3_RS10640 | -

Genes: SO3_RS10650, SO3_RS12970, SO3_RS10640, SO3_RS10655, SO3_RS10645